One subsystem of Path2Models BMID000000140385, a genome-scale metabolic model of Anaeromyxobacter dehalogenans (strain 2CP-1 / ATCC BAA-258): 2 reactions and 5 genes.
The model assigns no subsystems; reactions are grouped by the KEGG pathway of their KEGG reaction, so a group may be only a fragment of its pathway. Arrows are two-way because the pipeline did not curate directions.

- H2O + 3-phenylphenol + NADP(+) <=> H(+) + dioxygen + NADPH + toluene in the intracellular. Toluene,NADPH:oxogen oxidoreductase (3-hydroxylating) (EC 1.14.13.-), encoded by A2cp1_0697.
- H2O + (E)-2-benzylidenesuccinyl-CoA(5-) <=> 2-carboxymethyl-3-hydroxyphenylpropionyl-CoA in the intracellular. R05599 (EC 4.2.1.-), encoded by MetaCyc_GH35_2114_MONOMER or MetaCyc_GH35_2303_MONOMER or MetaCyc_GH35_2324_MONOMER or MetaCyc_GH35_3937_MONOMER.

Subsystem: Toluene degradation